Supplementary_file_-_S4 (zoey-rw/soil_microbe_GEMs): bja00040
Organism: an organism or community that the file does not name
5 reactions and 3 genes.

1. L-Arabinose aldose-ketose-isomerase (ARAI), EC 5.3.1.4
   L-Arabinose <-> L-Ribulose  (cytoplasm)

2. ATP:L-ribulose 5-phosphotransferase (RBK_L1), EC 2.7.1.16
   ATP + L-Ribulose <-> H+ + ADP + L-Ribulose 5-phosphate  (cytoplasm)

3. L-ribulose-5-phosphate 4-epimerase (RBP4E), EC 5.1.3.4
   L-Ribulose 5-phosphate <-> D-Xylulose 5-phosphate  (cytoplasm)

4. ATP:D-xylulose 5-phosphotransferase ATP:D-xylulose 5-phosphotransferase (XYLK), EC 2.7.1.17
   ATP + D-Xylulose <-> H+ + ADP + D-Xylulose 5-phosphate  (cytoplasm)
   Genes: bll5785 or blr1119

5. D-xylose aldose-ketose-isomerase (XYLI1), EC 5.3.1.5
   D-Xylose <-> D-Xylulose  (cytoplasm)
   Genes: blr1120